# Cardiolipin Biosynthesis CL(i-14:0/18:0/18:0/23:0) (SMP0240191, PW241941)

Organism: Homo sapiens
Category: Metabolite Pathway / Metabolic

## Summary
Cardiolipin (CL) is an important component of the inner mitochondrial membrane where it constitutes about 20% of the total lipid composition. It is essential for the optimal function of numerous enzymes that are involved in mitochondrial energy metabolism (Wikipedia). Cardiolipin biosynthesis occurs mainly in the mitochondria, but there also exists an alternative synthesis route for CDP-diacylglycerol that takes place in the endoplasmic reticulum. This second route may supplement this pathway. All membrane-localized enzymes are coloured dark green in the image. First, dihydroxyacetone phosphate (or glycerone phosphate) from glycolysis is used by the cytosolic enzyme glycerol-3-phosphate dehydrogenase [NAD(+)] to synthesize sn-glycerol 3-phosphate. Second, the mitochondrial outer membrane enzyme glycerol-3-phosphate acyltransferase esterifies an acyl-group to the sn-1 position of sn-glycerol 3-phosphate to form 1-acyl-sn-glycerol 3-phosphate (lysophosphatidic acid or LPA). Third, the enzyme 1-acyl-sn-glycerol-3-phosphate acyltransferase converts LPA into phosphatidic acid (PA or 1,2-diacyl-sn-glycerol 3-phosphate) by esterifying an acyl-group to the sn-2 position of the glycerol backbone. PA is then transferred to the inner mitochondrial membrane to continue cardiolipin synthesis. Fourth, magnesium-dependent phosphatidate cytidylyltransferase catalyzes the conversion of PA into CDP-diacylglycerol. Fifth, CDP-diacylglycerol--glycerol-3-phosphate 3-phosphatidyltransferase synthesizes phosphatidylglycerophosphate (PGP). Sixth, phosphatidylglycerophosphatase and protein-tyrosine phosphatase dephosphorylates PGP to form phosphatidylglycerol (PG). Last, cardiolipin synthase catalyzes the synthesis of cardiolipin by transferring a phosphatidyl group from a second CDP-diacylglycerol to PG. It requires a divalent metal cation cofactor.

## Proteins
Glycerol-3-phosphate dehydrogenase [NAD(+)], cytoplasmic (GPD1, P21695); 1-Acyl-sn-glycerol-3-phosphate acyltransferase epsilon (AGPAT5, Q9NUQ2); Phosphatidate cytidylyltransferase 2 (CDS2, O95674); CDP-diacylglycerol--glycerol-3-phosphate 3-phosphatidyltransferase, mitochondrial (PGS1, Q32NB8); Phosphatidylglycerophosphatase and protein-tyrosine phosphatase 1 (PTPMT1, Q8WUK0); Cardiolipin synthase (CRLS1, Q9UJA2); Glycerol-3-phosphate acyltransferase

## Genes in the diagram
GPAM

## Metabolites
Coenzyme A; Cytidine monophosphate; Cytidine triphosphate; Dihydroxyacetone phosphate; Glycerol 3-phosphate; Hydrogen Ion; Isotetradecanoyl-CoA; LysoPA(i-14:0/0:0); NAD; NADH; PG(16:0/16:0); Phosphate; Pyrophosphate; Stearoyl-CoA; Water

## Reactions among these elements
1. Dihydroxyacetone phosphate + NADH => Glycerol 3-phosphate + NAD; enzyme: Glycerol-3-phosphate dehydrogenase [NAD(+)], cytoplasmic (GPD1)
2. Isotetradecanoyl-CoA + Glycerol 3-phosphate => Coenzyme A + LysoPA(i-14:0/0:0); enzyme: Glycerol-3-phosphate acyltransferase (GPAM)

## References
PMID 16678169, PMID 21173190, PMID 22409430, PMID 16460752, PMID 24549054, PMID 7772607, PMID 14702039, PMID 17974005